KBase model GCF_000300455.3: Thiamine metabolism
Organism: Kosakonia sacchari SP1
7 reactions and 6 genes.
The model file names no subsystems; reactions are grouped by the subsystem or pathway that their identifiers have in BiGG, VMH, KEGG or MetaCyc, so a group may be only a fragment of its pathway.

reaction | equation | compartment | EC | gene rule | PMID
rxn02484_c0: ATP:4-amino-5-hydroxymethyl-2-methylpyrimidine 5-phosphotransferase | ATP + Toxopyrimidine <-> ADP + H+ + 4-Amino-5-phosphomethyl-2-methylpyrimidine | cytosol | 2.7.1.49 | thiD | -
rxn03108_c0: ATP:4-amino-2-methyl-5-phosphomethylpyrimidine phosphotransferase | ATP + H+ + 4-Amino-5-phosphomethyl-2-methylpyrimidine <-> ADP + 4-Amino-2-methyl-5-diphosphomethylpyrimidine | cytosol | 2.7.4.7 | thiD | -
rxn02305_c0: 2-methyl-4-amino-5-hydroxymethylpyrimidine-diphosphate:4-methyl-5-(2-phosphoethyl)-thiazole 2-methyl-4-aminopyridine-5-methenyltransferase | 4-Methyl-5--2-phosphoethyl-thiazole + 4-Amino-2-methyl-5-diphosphomethylpyrimidine <-> PPi + Thiamine phosphate | cytosol | 2.5.1.3 | thiE | -
rxn00438_c0: ATP:thiamin-phosphate phosphotransferase | ATP + H+ + Thiamine phosphate <-> ADP + TPP | cytosol | 2.7.4.16 | thiL | -
rxn01538_c0: ATP:thiamine phosphotransferase | ATP + Thiamin <-> ADP + H+ + Thiamine phosphate | cytosol | 2.7.1.89 | thiK | -
rxn03909_c0: 1-Deoxy-D-xylulose-5-phosphate pyruvate-lyase (carboxylating) | Pyruvate + H+ + Glyceraldehyde3-phosphate -> CO2 + 1-deoxy-D-xylulose5-phosphate | cytosol | 2.2.1.7 | dxs | -
rxn03075_c0: ATP:4-methyl-5-(2-hydroxyethyl)-thiazole 2-phosphotransferase | ATP + 4-Methyl-5--2-hydroxyethyl-thiazole <-> ADP + H+ + 4-Methyl-5--2-phosphoethyl-thiazole | cytosol | 2.7.1.50 | thiM | -